Pathway: Carbon fixation in photosynthetic organisms - Rhodococcus sp. W8901
KEGG pathway rhwq00710
Organism: Rhodococcus sp. W8901 (Prokaryotes > Bacteria > Actinomycetota > Rhodococcus)
Derived from the reference map by orthology, which does not show that the pathway is active here.
Only part of this genome's gene assignments is listed here.
Class: Metabolism > Energy metabolism

Reactions
- 3-Phospho-D-glycerate => 3-Phospho-D-glyceroyl phosphate. ATP + 3-Phospho-D-glycerate <=> ADP + 3-Phospho-D-glyceroyl phosphate (R01512, EC 2.7.2.3). Catalysed by phosphoglycerate kinase: HUN07_12480.
- 3-Phospho-D-glyceroyl phosphate => D-Glyceraldehyde 3-phosphate. D-Glyceraldehyde 3-phosphate + Orthophosphate + NAD+ <=> 3-Phospho-D-glyceroyl phosphate + NADH + H+ (R01061, EC 1.2.1.12). Catalysed by glyceraldehyde 3-phosphate dehydrogenase (phosphorylating): gap (HUN07_12475).
- D-Glyceraldehyde 3-phosphate + Glycerone phosphate => D-Fructose 1,6-bisphosphate. D-Fructose 1,6-bisphosphate <=> Glycerone phosphate + D-Glyceraldehyde 3-phosphate (R01068, EC 4.1.2.13). Catalysed by fructose-bisphosphate aldolase, class II: fbaA (HUN07_22585).
- D-Fructose 1,6-bisphosphate => D-Fructose 6-phosphate. D-Fructose 1,6-bisphosphate + H2O <=> D-Fructose 6-phosphate + Orthophosphate (R00762, EC 3.1.3.11). Catalysed by fructose-1,6-bisphosphatase II: glpX (HUN07_07945).
- D-Erythrose 4-phosphate + Glycerone phosphate => Sedoheptulose 1,7-bisphosphate. Sedoheptulose 1,7-bisphosphate <=> Glycerone phosphate + D-Erythrose 4-phosphate (R01829, EC 4.1.2.13). Catalysed by fructose-bisphosphate aldolase, class II: fbaA.
- D-Erythrose 4-phosphate + D-Fructose 6-phosphate => Sedoheptulose 7-phosphate + D-Glyceraldehyde 3-phosphate. Sedoheptulose 7-phosphate + D-Glyceraldehyde 3-phosphate <=> D-Erythrose 4-phosphate + D-Fructose 6-phosphate (R08575, EC 2.2.1.2). Catalysed by transaldolase: tal (HUN07_12560).
- Phosphoenolpyruvate => Oxaloacetate. Orthophosphate + Oxaloacetate <=> H2O + Phosphoenolpyruvate + CO2 (R00345, EC 4.1.1.31). Catalysed by phosphoenolpyruvate carboxylase: ppc (HUN07_12505).
